# De Novo Triacylglycerol Biosynthesis TG(20:0/22:5(4Z,7Z,10Z,13Z,16Z)/22:6(4Z,7Z,10Z,13Z,16Z,19Z)) (SMP0067574, PW068584)

Organism: Mus musculus
Category: Metabolic
Propagated by homology from PW020214

## Reactions and transport
1. NADH + Dihydroxyacetone phosphate + Hydrogen Ion => NAD + Glycerol 3-phosphate; catalyst: Glycerol-3-phosphate dehydrogenase [NAD(+)], cytoplasmic (Gpd1)
2. Eicosanoyl-CoA + Glycerol 3-phosphate => Coenzyme A + LPA(20:0/0:0); catalyst: Glycerol-3-phosphate acyltransferase 1, mitochondrial (Gpam)
3. Transport: LPA(20:0/0:0) [Mitochondrial Outer Membrane] => LPA(20:0/0:0) [Endoplasmic Reticulum Membrane]
4. LPA(20:0/0:0) + Osbondoyl-CoA => Coenzyme A + PA(20:0/22:5(4Z,7Z,10Z,13Z,16Z)); catalyst: 1-acyl-sn-glycerol-3-phosphate acyltransferase beta (Agpat2)
5. Water + PA(20:0/22:5(4Z,7Z,10Z,13Z,16Z)) => DG(20:0/22:5(4Z,7Z,10Z,13Z,16Z)/0:0) + Phosphate; catalyst: Phosphatidate phosphatase LPIN1 (Lpin1)
6. DG(20:0/22:5(4Z,7Z,10Z,13Z,16Z)/0:0) + Docosahexaenoyl-CoA => Coenzyme A + TG(20:0/22:5(4Z,7Z,10Z,13Z,16Z)/22:6(4Z,7Z,10Z,13Z,16Z,19Z)); catalyst: Diacylglycerol O-acyltransferase 1 (Dgat1)

## Linked pathways
Glycolysis via Dihydroxyacetone phosphate

## Proteins
Diacylglycerol O-acyltransferase 1 (Dgat1, Q9Z2A7); Glycerol-3-phosphate acyltransferase 1, mitochondrial (Gpam, Q61586); Phosphatidate phosphatase LPIN1 (Lpin1, Q91ZP3); 1-acyl-sn-glycerol-3-phosphate acyltransferase beta (Agpat2, Q8K3K7); Glycerol-3-phosphate dehydrogenase [NAD(+)], cytoplasmic (Gpd1, P13707)

## Metabolites
Coenzyme A; DG(20:0/22:5(4Z,7Z,10Z,13Z,16Z)/0:0); Dihydroxyacetone phosphate; Docosahexaenoyl-CoA; Eicosanoyl-CoA; Glycerol 3-phosphate; Hydrogen Ion; LPA(20:0/0:0); NAD; NADH; Osbondoyl-CoA; PA(20:0/22:5(4Z,7Z,10Z,13Z,16Z)); Phosphate; TG(20:0/22:5(4Z,7Z,10Z,13Z,16Z)/22:6(4Z,7Z,10Z,13Z,16Z,19Z)); Water

## Summary
A triglyceride (TG, triacylglycerol, TAG, or triacylglyceride) is an ester derived from glycerol and three fatty acids. Triglycerides are the main constituents of body fat in humans and other animals, as well as vegetable fat. They are also present in the blood to enable the bidirectional transference of adipose fat and blood glucose from the liver, and are a major component of human skin oils (Wikipedia). De novo biosynthesis of triglycerides is also known as the phosphatidic acid pathway, and it is mainly associated with the liver and adipose tissue. All membrane-localized enzymes are coloured dark green in the image. First, dihydroxyacetone phosphate (or glycerone phosphate) from glycolysis is used by the cytosolic enzyme glycerol-3-phosphate dehydrogenase [NAD(+)] to synthesize sn-glycerol 3-phosphate. Second, the mitochondrial outer membrane enzyme glycerol-3-phosphate acyltransferase esterifies an acyl-group to the sn-1 position of sn-glycerol 3-phosphate to form 1-acyl-sn-glycerol 3-phosphate (lysophosphatidic acid or LPA). The next three steps are localized to the endoplasmic reticulum membrane. The enzyme 1-acyl-sn-glycerol-3-phosphate acyltransferase converts LPA into phosphatidic acid (1,2-diacyl-sn-glycerol 3-phosphate) by esterifying an acyl-group to the sn-2 position of the glycerol backbone. Next, magnesium-dependent phosphatidate phosphatase catalyzes the conversion of phosphatidic acid into diacylglycerol. Last, the enzyme diacylglycerol O-acyltransferase synthesizes triacylglycerol from diacylglycerol and a fatty acyl-CoA.

## References
PMID 8944226